# Cardiolipin Biosynthesis CL(12:0/15:0/16:0/25:1(9Z)) (SMP0006066, PW006864)

Organism: Saccharomyces cerevisiae
Category: Metabolite Pathway / Metabolic

## Description
The biosynthesis of cardiolipin (CL) begins in the endoplasmic reticulum. Glycerone phosphate interacts with an NADPH resulting in the release of NADP and glycerol 3-phosphate. Glycerol 3-phosphate reacts with glycerol-3-phosphate O-acyltransferase resulting in the release of 1-acyl-sn-glycerol 3-phosphate (lysophosphatidic acid or LysoPA). The resulting compound reacts with an acyl-CoA via lysophosphatidate acyltransferase, resulting in the release of a phosphatidic acid (PA or 1,2-diacyl-sn-glycerol 3-phosphate). Phosphatidic acid is transported to the mitochondrial outer membrane. Once in, it gets transported into the mitochondrial inner membrane. The phosphatidic acid reacts with cytidine triphosphate through a phosphatidate cytidyltransferase resulting in the release of a CDP-diacylglycerol (CDP-DG). The resulting compound reacts with a glycerol 3-phosphate through a CDP-diacylglycerol-glycerol-3-phosphate 3-phosphatidyltransferase resulting in the release of cytidine monophosphate and phosphatidylglycerophosphate (PGP). PGP reacts with phosphatidylglycerophosphatase GEP4 resulting in the release of phosphatidylglycerol (PG). PG reacts with a CDP-DG through a cardiolipin synthase resulting in the release of CL and cytidine monophosphate. Cardiolipin remodelling begins with the removal of an acyl chain to form 1-monolysocardiolipin (1-MLCL) via the lipase Cld1p. This is followed by the enzyme Taz1p transferring an acyl chain from a phospholipid (e.g. phosphatidylcholine) to reform cardiolipin.

## Steps
1. Hydrogen Ion + Glycerone phosphate + NADPH => NADP + Glycerol 3-phosphate
2. (2E)-Hexadecenoyl-CoA + Glycerol 3-phosphate => Coenzyme A + 1-palmitoylglycerol 3-phosphate; enzyme: Glycerol-3-phosphate O-acyltransferase (GPT2, SCT1)
3. Palmityl-CoA + 1-palmitoylglycerol 3-phosphate => Coenzyme A + PA(12:0/15:0); enzyme: oleoyl-CoA: lysophosphatidate acyltransferase (LOA1, ALE1, TGL4, SLC1, TGL5)
4. Transport: PA(12:0/15:0) [Mitochondrial Outer Membrane] => PA(12:0/15:0) [Inner Membrane]; transporter: Ups1/Mdm35p heterodimer (UPS1, MDM35)
5. Transport: PA(12:0/15:0) [Endoplasmic Reticulum] => PA(12:0/15:0) [Mitochondrial Outer Membrane]; transporter: ERMES COMPLEX (MMM1, MDM12, MDM10, MDM34)
6. Cytidine triphosphate + Hydrogen Ion + PA(12:0/15:0) => CDP-DG(12:0/15:0) + Pyrophosphate; enzyme: Phosphatidate cytidylyltransferase (CDS1, TAM41); EC 2.7.7.41
7. CDP-DG(12:0/15:0) + Glycerol 3-phosphate => Cytidine monophosphate + PGP(16:0/16:0) + Hydrogen Ion; enzyme: CDP-diacylglycerol--glycerol-3-phosphate 3-phosphatidyltransferase (PGS1); EC 2.7.8.5
8. Water + PGP(16:0/16:0) => PG(16:0/16:0) + Phosphate; enzyme: Phosphatidylglycerophosphatase GEP4, mitochondrial (GEP4); EC 3.1.3.27
9. CDP-DG(16:0/25:1(9Z)) + PG(16:0/16:0) => Cytidine monophosphate + CL(12:0/15:0/16:0/25:1(9Z)) + Hydrogen Ion; enzyme: Cardiolipin synthase (CMP-forming) (CRD1); EC 2.7.8.41
10. CL(12:0/15:0/16:0/25:1(9Z)) => CL(12:0/15:0/16:0/25:1(9Z)) (the change is not specified)
11. CL(12:0/15:0/16:0/25:1(9Z)) => 1-MLCL(0:0/12:0/15:0/16:0); enzyme: lipase Cldp1 (CENPK1137D_3078)
12. 1-MLCL(0:0/12:0/15:0/16:0) => 2-MLCL(12:0/15:0/16:0/0:0)
13. 2-MLCL(12:0/15:0/16:0/0:0) => 2-MLCL(12:0/15:0/16:0/0:0) (the change is not specified)
14. 2-MLCL(12:0/15:0/16:0/0:0) => CL(12:0/15:0/16:0/25:1(9Z)); enzyme: transacylase Taz1p (CENPK1137D_1833)

## Proteins
Glycerol-3-phosphate O-acyltransferase 2 (GPT2, P36148); Glycerol-3-phosphate O-acyltransferase 1 (SCT1, P32784); acyl-CoA:lyso-phospholipid acyltransferase (ALE1, Q08548); Probable 1-acyl-sn-glycerol-3-phosphate acyltransferase (SLC1, P33333); Lipase 4 (TGL4, P36165); Lysophosphatidic acid:oleoyl-CoA acyltransferase 1 (LOA1, Q06508); Lipase 5 (TGL5, Q12043); CDP-diacylglycerol--glycerol-3-phosphate 3-phosphatidyltransferase (PGS1, P25578); Phosphatidate cytidylyltransferase, mitochondrial (TAM41, P53230); Phosphatidylglycerophosphatase GEP4, mitochondrial (GEP4, P38812); Protein UPS1, mitochondrial (UPS1, Q05776); Mitochondrial distribution and morphology protein 34 (MDM34, P53083); Phosphatidate cytidylyltransferase (CDS1, P38221); Mitochondrial distribution and morphology protein 35 (MDM35, O60200); Maintenance of mitochondrial morphology protein 1 (MMM1, P41800); Mitochondrial distribution and morphology protein 10 (MDM10, P18409); Mitochondrial distribution and morphology protein 12 (MDM12, Q92328); Cardiolipin synthase (CMP-forming) (CRD1, Q07560); lipase Cldp1 (CENPK1137D_3078, N1P9W4); transacylase Taz1p (CENPK1137D_1833, N1NWI7)

## Metabolites
(2E)-Hexadecenoyl-CoA; 1-MLCL(0:0/12:0/15:0/16:0); 1-palmitoylglycerol 3-phosphate; 2-MLCL(12:0/15:0/16:0/0:0); CDP-DG(12:0/15:0); CDP-DG(16:0/25:1(9Z)); CL(12:0/15:0/16:0/25:1(9Z)); Coenzyme A; Cytidine monophosphate; Cytidine triphosphate; Glycerol 3-phosphate; Glycerone phosphate; Hydrogen Ion; NADP; NADPH; PA(12:0/15:0); PG(16:0/16:0); PGP(16:0/16:0); Palmityl-CoA; Phosphate; Pyrophosphate; Water

## References
PMID 8196651, PMID 7961476, PMID 15210723, PMID 7476212, PMID 8789261, PMID 9169874, PMID 11544256, PMID 8196765, PMID 24374639, PMID 7608137, PMID 1332308, PMID 8972579, PMID 8203164